Organism: Bos taurus
Category: Metabolic

## Reactions
1. NADH + Dihydroxyacetone phosphate + Hydrogen Ion => NAD + Glycerol 3-phosphate; catalyst: Glycerol-3-phosphate dehydrogenase [NAD(+)], cytoplasmic (GPD1)
2. Isoeicosanoyl-CoA + Glycerol 3-phosphate => Coenzyme A + LPA(i-20:0/0:0); catalyst: Dihydroxyacetone phosphate acyltransferase (GNPAT)
3. Transport: LPA(i-20:0/0:0) [Mitochondrial Outer Membrane] => LPA(i-20:0/0:0) [Endoplasmic Reticulum Membrane]
4. LPA(i-20:0/0:0) + Isotetradecanoyl-CoA => Coenzyme A + PA(i-20:0/i-14:0); catalyst: 1-acyl-sn-glycerol-3-phosphate acyltransferase alpha (AGPAT1)
5. Water + PA(i-20:0/i-14:0) => Phosphate + DG(i-20:0/i-14:0/0:0); catalyst: Lipin 1 (LPIN1)
6. Isoheptadecanoyl-CoA + DG(i-20:0/i-14:0/0:0) => Coenzyme A + TG(i-20:0/i-14:0/i-17:0); catalyst: Diacylglycerol O-acyltransferase 1 (DGAT1)

## Linked pathways
Glycolysis via Dihydroxyacetone phosphate

## Proteins
Glycerol-3-phosphate dehydrogenase [NAD(+)], cytoplasmic (GPD1, Q5EA88); Dihydroxyacetone phosphate acyltransferase (GNPAT, A4IF87); Lipin 1 (LPIN1, E1BPE8); Diacylglycerol O-acyltransferase 1 (DGAT1, Q8MK44); 1-acyl-sn-glycerol-3-phosphate acyltransferase alpha (AGPAT1, Q95JH2)

## Metabolites
Coenzyme A; DG(i-20:0/i-14:0/0:0); Dihydroxyacetone phosphate; Glycerol 3-phosphate; Hydrogen Ion; Isoeicosanoyl-CoA; Isoheptadecanoyl-CoA; Isotetradecanoyl-CoA; LPA(i-20:0/0:0); NAD; NADH; PA(i-20:0/i-14:0); Phosphate; TG(i-20:0/i-14:0/i-17:0); Water

## Summary
A triglyceride (TG, triacylglycerol, TAG, or triacylglyceride) is an ester derived from glycerol and three fatty acids. Triglycerides are the main constituents of body fat in humans and other animals, as well as vegetable fat. They are also present in the blood to enable the bidirectional transference of adipose fat and blood glucose from the liver, and are a major component of human skin oils (Wikipedia). De novo biosynthesis of triglycerides is also known as the phosphatidic acid pathway, and it is mainly associated with the liver and adipose tissue. All membrane-localized enzymes are coloured dark green in the image. First, dihydroxyacetone phosphate (or glycerone phosphate) from glycolysis is used by the cytosolic enzyme glycerol-3-phosphate dehydrogenase [NAD(+)] to synthesize sn-glycerol 3-phosphate. Second, the mitochondrial outer membrane enzyme glycerol-3-phosphate acyltransferase esterifies an acyl-group to the sn-1 position of sn-glycerol 3-phosphate to form 1-acyl-sn-glycerol 3-phosphate (lysophosphatidic acid or LPA). The next three steps are localized to the endoplasmic reticulum membrane. The enzyme 1-acyl-sn-glycerol-3-phosphate acyltransferase converts LPA into phosphatidic acid (1,2-diacyl-sn-glycerol 3-phosphate) by esterifying an acyl-group to the sn-2 position of the glycerol backbone. Next, magnesium-dependent phosphatidate phosphatase catalyzes the conversion of phosphatidic acid into diacylglycerol. Last, the enzyme diacylglycerol O-acyltransferase synthesizes triacylglycerol from diacylglycerol and a fatty acyl-CoA.

Pathway: De Novo Triacylglycerol Biosynthesis TG(i-20:0/i-14:0/i-17:0) (SMP0111217, PW112260)